A KEGG organism pathway
Organism: Escherichia coli APEC O78 (APEC) (Prokaryotes > Bacteria > Enterobacteria > Escherichia)
Derived from the reference map by orthology, which does not show that the pathway is active here.

## Genes
APECO78_09530: transcription-repair coupling factor [K03723; EC 5.6.2.4]
uvrA (APECO78_01205): excinuclease ABC subunit A [K03701]
APECO78_07565: UvrABC system protein B [K03702]
uvrC (APECO78_13345): excinuclease ABC subunit C [K03703]
APECO78_22900: DNA-dependent helicase II [K03657; EC 5.6.2.4]
APECO78_00045: DNA polymerase I [K02335; EC 2.7.7.7]
ligA (APECO78_15790): NAD-dependent DNA ligase LigA [K01972; EC 6.5.1.2]
APECO78_22070: NAD-dependent DNA ligase LigB [K01972; EC 6.5.1.2]

The pathway described above: Nucleotide excision repair - Escherichia coli APEC O78 (APEC)
KEGG pathway ecoa03420
Class: Genetic Information Processing > Replication and repair
